pyruvate fermentation to butanoate in Coprococcus eutactus ATCC 27759
Subsystem of Generated by homology with MetaCyc database (JunGeng/Microbiota-D3), a genome-scale metabolic model of Coprococcus eutactus ATCC 27759. It holds 7 reactions and 9 genes.

1. butyrate kinase (BUTYRATE-KINASE-RXN), EC 2.7.2.7
   ATP + butanoate <=> ADP + butanoyl phosphate  (system)
   Genes: buk [WP_004853195.1]

2. phosphotransbutyrylase (PHOSPHATE-BUTYRYLTRANSFERASE-RXN), EC 2.3.1.19
   butanoyl-CoA + phosphate <=> butanoyl phosphate + CoA  (system)
   Genes: ptb [WP_004853197.1]

3. butyryl-CoA dehydrogenase;butanoyl-CoA dehydrogenase (BUTYRYL-COA-DEHYDROGENASE-RXN), EC 1.3.8.1
   butanoyl-CoA + ETF-Oxidized + H+ <=> crotonyl-CoA + ETF-Reduced  (system)
   Genes: NQ536_RS07075 [WP_004852934.1]
   Evidence: PMID 13130521, 13319294, 13130522, 7601336

4. crotonyl-CoA hydratase;(S)-3-hydroxybutanoyl-CoA hydratase;crotonase;(S)-3-hydroxybutanoyl-CoA hydro-lyase (crotonoyl-CoA-forming);3-hydroxybutyryl-CoA dehydratase (RXN-11667), EC 4.2.1.150
   (S)-3-hydroxybutanoyl-CoA <=> crotonyl-CoA + H2O  (system)
   Genes: NQ536_RS07085 [WP_004852940.1]

5. pyruvate synthase;pyruvate:ferredoxin oxidoreductase;pyruvate ferredoxin oxidoreductase;pyruvate-ferredoxin oxidoreductase (PYRUFLAVREDUCT-RXN), EC 1.2.7.1
   CoA + 2 Oxidized-ferredoxins + pyruvate <=> acetyl-CoA + CO2 + H+ + 2 Reduced-ferredoxins  (system)
   Genes: NQ536_RS04405 [WP_004848697.1] or NQ536_RS04410 [WP_004848699.1] or NQ536_RS04420 [WP_044997663.1]

6. acetyl-CoA C-acetyltransferase;acetoacetyl-CoA thiolase;acetyl-CoA acetyltransferase;acetoacetyl-CoA beta-ketothiolase (ACETYL-COA-ACETYLTRANSFER-RXN), EC 2.3.1.9
   2 acetyl-CoA <=> acetoacetyl-CoA + CoA  (system)
   Genes: NQ536_RS07090 [WP_044998303.1]

7. (S)-3-hydroxybutyryl-CoA dehydrogenase;hydroxybutyryl-coA dehydrogenase;(S)-3-hydroxybutanoyl-CoA dehydrogeanse (RXN-11662), EC 1.1.1.35
   NAD+ + (S)-3-hydroxybutanoyl-CoA <=> acetoacetyl-CoA + NADH + H+  (system)
   Genes: NQ536_RS07080 [WP_004852936.1]

Genes: buk, NQ536_RS07090, NQ536_RS07075, NQ536_RS04405, NQ536_RS04410, NQ536_RS04420, NQ536_RS07085, NQ536_RS07080, ptb